One subsystem of bin25.mdl (vicru93/Community-scale-metabolic-modelling-in-AD), a genome-scale metabolic model of an organism or community that the file does not name: 6 reactions and 8 genes.
The model file names no subsystems; reactions are grouped by the subsystem or pathway that their identifiers have in BiGG, VMH, KEGG or MetaCyc, so a group may be only a fragment of its pathway.

1. ATP:D-Gluconate 6-phosphotransferase, EC 2.7.1.12
   ATP + GLCN => ADP + H+ + 6-Phospho-D-gluconate  (cytosol)
   Genes: bin25.fa_assembly.RAST.CDS.1346 and bin25.fa_assembly.RAST.CDS.1346_mRNA

2. sedoheptulose-7-phosphate:D-glyceraldehyde-3-phosphate glyceronetransferase, EC 2.2.1.2
   D-fructose-6-phosphate + D-Erythrose4-phosphate => Glyceraldehyde3-phosphate + Sedoheptulose7-phosphate  (cytosol)

3. Sedoheptulose-7-phosphate:D-glyceraldehyde-3-phosphate glycolaldehyde transferase, EC 2.2.1.1
   Glyceraldehyde3-phosphate + Sedoheptulose7-phosphate <=> ribose-5-phosphate + D-Xylulose5-phosphate  (cytosol)
   Genes: (bin25.fa_assembly.RAST.CDS.1638_mRNA and bin25.fa_assembly.RAST.CDS.1638) or (bin25.fa_assembly.RAST.CDS.1637 and bin25.fa_assembly.RAST.CDS.1637_mRNA)

4. D-ribose-5-phosphate aldose-ketose-isomerase, EC 5.3.1.6
   ribose-5-phosphate <=> D-Ribulose5-phosphate  (cytosol)
   Genes: bin25.fa_assembly.RAST.CDS.1283 and bin25.fa_assembly.RAST.CDS.1283_mRNA

5. ATP:D-ribose-5-phosphate diphosphotransferase, EC 2.7.6.1
   ATP + ribose-5-phosphate => AMP + H+ + PRPP  (cytosol)

6. D-Ribulose-5-phosphate 3-epimerase, EC 5.1.3.1
   D-Xylulose5-phosphate => D-Ribulose5-phosphate  (cytosol)

Genes: bin25.fa_assembly.RAST.CDS.1283, bin25.fa_assembly.RAST.CDS.1283_mRNA, bin25.fa_assembly.RAST.CDS.1638_mRNA, bin25.fa_assembly.RAST.CDS.1638, bin25.fa_assembly.RAST.CDS.1637, bin25.fa_assembly.RAST.CDS.1637_mRNA, bin25.fa_assembly.RAST.CDS.1346, bin25.fa_assembly.RAST.CDS.1346_mRNA

Subsystem: Pentose phosphate pathway